Cardiolipin Biosynthesis CL(10:0(3-OH)/i-19:0/10:0(3-OH)/i-19:0) (SMP0669025)

Organism: Escherichia coli (strain ATCC 8739 / DSM 1576 / Crooks)
Category: Metabolite Pathway / Metabolic
Propagated by homology from SMP0641360

Summary
Phospholipids are membrane components in E. coli. The major phospholipids of E. coli are phosphatidylethanolamine, phosphatidylglycerol, and cardiolipin. All phospholipids contain sn-glycerol-3-phosphate esterified with fatty acids at the sn-1 and sn-2 positions. The reaction starts from a glycerone phosphate (dihydroxyacetone phosphate) produced in glycolysis. The glycerone phosphate is transformed into an sn-glycerol 3-phosphate (glycerol 3 phosphate) by NADPH-driven glycerol-3-phosphate dehydrogenase. sn-Glycerol 3-phosphate is transformed to a 1-acyl-sn-glycerol 3-phosphate (lysophosphatidic acid). This can be achieved by an sn-glycerol-3-phosphate acyltransferase that interacts either with a long-chain acyl-CoA or with an acyl-[acp]. The 1-acyl-sn-glycerol 3-phosphate is transformed into a 1,2-diacyl-sn-glycerol 3-phosphate (phosphatidic acid) through a 1-acylglycerol-3-phosphate O-acyltransferase. This compound is then converted into a CPD-diacylglycerol through a CTP phosphatidate cytididyltransferase. CPD-diacylglycerol can be transformed either into an L-1-phosphatidylserine or an L-1-phosphatidylglycerol-phosphate through a phosphatidylserine synthase or a phosphatidylglycerophosphate synthase, respectively. The L-1-phosphatidylserine transforms into L-1-phosphatidylethanolamine through a phosphatidylserine decarboxylase. On the other hand, L-1-phosphatidylglycerol-phosphate gets transformed into an L-1-phosphatidyl-glycerol through a phosphatidylglycerophosphatase. These 2 products combine to produce a cardiolipin and an ethanolamine. The L-1 phosphatidyl-glycerol can also interact with cardiolipin synthase resulting in a glycerol and a cardiolipin.

References
PMID 8041620, PMID 9278503, PMID 16738553, PMID 10074094, PMID 6251087, PMID 6997313, PMID 1557036, PMID 2995358, PMID 2002065, PMID 9205837, PMID 3042771, PMID 7610040, PMID 2846511, PMID 8940025, PMID 9097039, PMID 2846510, PMID 8905232